One subsystem of Thalassiosira pseudonana CCMP 1335, acclimated to 200 umol photons m-2 s-1 (jzavorskas/GCB_Diatom), a genome-scale metabolic model of Thalassiosira pseudonana: 11 reactions and 11 genes.

1. presqualene-diphosphate synthase, EC 2.5.1.21
   2 trans,trans-Farnesyl diphosphate -> Diphosphate + Presqualene diphosphate  (cytosol)
   Genes: G_Thaps3a_21777 [Thaps3a_21777]
   Note: KEGG: R00702
BIOCYC: RXN-12263
MNXR: MNXR59177

2. squalene synthase, EC 2.5.1.21
   H+ + NADPH + Presqualene diphosphate -> Diphosphate + NADP+ + Squalene  (cytosol)
   Genes: G_Thaps3a_21777 [Thaps3a_21777]
   Note: KEGG: R02872
BIOCYC: RXN-13724
MNXR: MNXR8602

3. Squalene epoxidase (NADP), EC 1.14.13.132
   H+ + NADPH + Oxygen + Squalene -> H2O + NADP+ + (S)-Squalene-2,3-epoxide  (cytosol)
   Note: NOTES: Squalene epoxidase hasnt been characterized in Thaps.
KEGG: R02874
BIOCYC: SQUALENE-MONOOXYGENASE-RXN
MNXR: MNXR4898

4. Cycloartenol synthase, EC 5.4.99.8
   Cycloartenol <-> (S)-Squalene-2,3-epoxide  (cytosol)
   Genes: G_THAPSDRAFT_277 [THAPSDRAFT_277]
   Note: KEGG: R03200
BIOCYC: CYCLOARTENOL-SYNTHASE-RXN
MNXR: MNXR6717

5. Cycloartenol, EC 2.1.1.41
   S-Adenosyl-L-methionine + Cycloartenol -> H+ + S-Adenosyl-L-homocysteine + 24-Methylenecycloartanol  (cytosol)
   Genes: G_Thaps3a_24085 [Thaps3a_24085]
   Note: KEGG: R07481
BIOCYC: RXN-4021
MNXR: MNXR17333

6. Methylenecycloartenol oxidase, EC 1.14.13.72
   3 H+ + 3 NADPH + 3 Oxygen + 24-Methylenecycloartanol -> 4 H2O + 3 NADP+ + CO2 + Cycloeucalenol  (cytosol)
   Genes: G_Thaps3a_4552 [Thaps3a_4552] and G_Thaps3a_34730 [Thaps3a_34730]
   Note: KEGG: R07482
BIOCYC: RXN-13897
MNXR: MNXR17334

7. cycloeucalenol cycloisomerase, EC 5.5.1.9
   Cycloeucalenol <-> Obtusifoliol  (cytosol)
   Genes: G_Thaps3a_7708 [Thaps3a_7708]
   Note: KEGG: R03775
BIOCYC: CYCLOEUCALENOL-CYCLOISOMERASE-RXN
MNXR: MNXR6763

8. obtusifoliol,NADPH:oxygen oxidoreductase (14-methyl cleaving), EC 1.14.13.70
   2 H+ + 3 NADPH + 3 Oxygen + Obtusifoliol -> 4 H2O + 3 NADP+ + Formate + 4alpha-Methyl-5alpha-ergosta-8,14,24(28)-trien-3beta-ol  (cytosol)
   Genes: G_Thaps3a_33926 [Thaps3a_33926]
   Note: KEGG: R05731
BIOCYC: 1.14.13.70-RXN
MNXR: MNXR6796

9. 4alpha-methyl-5alpha-ergosta-8,14,24(28)-trien-3beta-ol reductase, EC 1.3.1.70
   H+ + NADPH + 4alpha-Methyl-5alpha-ergosta-8,14,24(28)-trien-3beta-ol <-> NADP+ + 4alpha-Methylfecosterol  (cytosol)
   Genes: G_Thaps3a_2186 [Thaps3a_2186]
   Note: KEGG: R07483
BIOCYC: RXN-4144
MNXR: MNXR72520

10. 5,7,22,24(28)-Ergostatetraenol reductase (delta24(24(1))-sterol reductase), EC 1.3.1.71
   H+ + NADPH + 5,7,22,24(28)-Ergostatetraenol -> NADP+ + Ergosterol  (cytosol)
   Genes: G_Thaps3a_2186 [Thaps3a_2186]
   Note: KEGG: R05641
BIOCYC: 1.3.1.71-RXN
MNXR: MNXR1022

11. Brassicasterol synthesis, EC 1.3.1.21, 1.14.-.-
   H+ + NADPH + Ergosterol -> NADP+ + Brassicasterol  (cytosol)
   Genes: G_Thaps3a_33794 [Thaps3a_33794] or G_Thaps3a_4325 [Thaps3a_4325] or G_Thaps3a_268657 [Thaps3a_268657]

Subsystem: Biosynthesis of steroids: Steroid synthesis